Phenylalanine, tyrosine and tryptophan biosynthesis in Homo sapiens
Subsystem of model_modified (SysBioChalmers/EnzymeConstrained_humanModels), a genome-scale metabolic model of Homo sapiens. It holds 161 reactions and 220 genes.

- CoA + H+ + N-arachidonoylglycine <-> arachidonyl-CoA + glycine in the mitochondria. HMR_3743 (EC 2.3.1.13), encoded by GLYAT or GLYATL2 or GLYATL1. PMID 10903396, 10079066.
- O2 + phenylalanine + tetrahydrobiopterin -> dihydrobiopterin + H2O + tyrosine in the cytosol. HMR_3940 (EC 1.14.16.1), encoded by PAH. PMID 3298976, 4074362.
- O2 + tetrahydrobiopterin + tyrosine -> dihydrobiopterin + H2O + L-dopa in the cytosol. L-Tyrosine, Tetrahydrobiopterin:Oxygen Oxidoreductase (3-Hydroxylating) (EC 1.14.16.2), encoded by TH.
- L-dopa + SAM -> 3-O-methyldopa + H+ + SAH in the cytosol. HMR_6730 (EC 2.1.1.6), encoded by COMT or LRRC51 or TOMT. PMID 12075857.
- H+ + L-dopa -> CO2 + dopamine in the cytosol. HMR_6731 (EC 4.1.1.28), encoded by DDC.
- H2O + salsolinol <-> acetaldehyde + dopamine in the cytosol. HMR_6734, no gene assigned. PMID 8891913, 10556560.
- 3-methoxytyramine + acetaldehyde <-> H2O + N-methylsalsolinol in the cytosol. HMR_6765, no gene assigned. PMID 8891913, 10556560.
- H2O + salsolinol-1-carboxylate <-> dopamine + pyruvate in the cytosol. HMR_6738, no gene assigned. PMID 10556560, 8891914.
- ascorbate + dopamine + H+ + O2 -> dehydroascorbic acid + H2O + noradrenaline in the cytosol. HMR_6741 (EC 1.14.17.1), encoded by DBH.
- 4,6,7-trihydroxy-1,2,3,4-tetrahydroisoquinoline + H2O <-> formaldehyde + noradrenaline in the cytosol. HMR_6742, no gene assigned. PMID 8891913.
- 1,2,3,4-tetrahydro-beta-carboline + H2O <-> formaldehyde + tryptamine in the cytosol. HMR_6712, no gene assigned. PMID 8891913.
- H+ + H2O + N-methyl-4,6,7-trihydroxy-1,2,3,4-tetrahydroisoquinoline <-> adrenaline + formaldehyde in the cytosol. HMR_6744, no gene assigned. PMID 8891913.
- adrenaline + H2O + O2 -> 3,4-dihydroxymandelaldehyde + H2O2 + methylamine in the cytosol. HMR_6745 (EC 1.4.3.4), encoded by MAOB or MAOA.
- 3,4-dihydroxymandelaldehyde + H2O + NAD+ -> 3,4-dihydroxymandelate + 2 H+ + NADH in the cytosol. HMR_6753 (EC 1.2.1.5), encoded by ALDH3B1 or ALDH3A1 or ALDH3B2 or ALDH1A3. PMID 10424772, 11958479, 3466164.
- 3,4-dihydroxymandelate + SAM <-> H+ + SAH + vanillylmandelate in the cytosol. Catechol O-Methyltransferase (EC 2.1.1.6), encoded by COMT or LRRC51 or TOMT.
- 3,4-dihydroxymandelaldehyde + H2O + NADP+ -> 3,4-dihydroxymandelate + 2 H+ + NADPH in the cytosol. HMR_6754 (EC 1.2.1.5), encoded by ALDH3B1 or ALDH3A1 or ALDH3B2 or ALDH1A3. PMID 11790142, 12604221.
- 3,4-dihydroxymandelaldehyde + H+ + NADH <-> 3,4-dihydroxyphenylethyleneglycol + NAD+ in the cytosol. HMR_6756 (EC 1.1.1.1), encoded by ADHFE1 or ADH6 or ADH1A or ADH7 or ADH1B or ADH5 or ADH4 or ADH1C.
- 3,4-dihydroxyphenylethyleneglycol + SAM -> 3-methoxy-4-hydroxyphenylethyleneglycol + H+ + SAH in the cytosol. HMR_6757 (EC 2.1.1.6), encoded by COMT or LRRC51 or TOMT.
- adrenaline + SAM -> H+ + L-metanephrine + SAH in the cytosol. HMR_6746 (EC 2.1.1.6), encoded by COMT or LRRC51 or TOMT.
- H2O + L-metanephrine + O2 -> 3-methoxy-4-hydroxyphenylglycolaldehyde + H2O2 + methylamine in the cytosol. L-Metanephrine:Oxygen Oxidoreductase (Deaminating) (Flavin-Containing) (EC 1.4.3.4), encoded by MAOB or MAOA.
- 3-methoxy-4-hydroxyphenylglycolaldehyde + H2O + NAD+ -> 2 H+ + NADH + vanillylmandelate in the cytosol. HMR_6748 (EC 1.2.1.5), encoded by ALDH3B1 or ALDH3A1 or ALDH3B2 or ALDH1A3. PMID 17379813, 18621017.
- 3-methoxy-4-hydroxyphenylglycolaldehyde + H2O + NADP+ -> 2 H+ + NADPH + vanillylmandelate in the cytosol. HMR_6749 (EC 1.2.1.5), encoded by ALDH3B1 or ALDH3A1 or ALDH3B2 or ALDH1A3. PMID 17379813, 18621017.
- adrenaline -> adrenochrome + 4 H+ in the cytosol. HMR_6818, no gene assigned.
- adrenochrome-O-semiquinone + NADP+ <-> adrenochrome + NADPH in the cytosol. HMR_6819 (EC 1.6.5.5), encoded by CRYZ. PMID 9164836.
- 5-S-glutathionyl-adrenochrome hydroquinone <-> adrenochrome + GSH in the cytosol. HMR_6820 (EC 2.5.1.18), encoded by MGST1 or GSTO2 or GSTP1 or MGST2 or GSTT2 or GSTZ1 or GSTT2B or GSTM1 or GSTM5 or GSTM3 or MGST3 or GSTO1 or HPGDS or GSTM4 or GSTA4 or GSTA3 or GSTA5 or GSTK1 or GSTM2 or GSTA1 or GSTA2 or GSTT1. PMID 9164836, 9038184.
- 3-hydroxykynurenine-O-beta-D-glucoside + GSH <-> glutathionyl-3-hydroxykynurenine glucoside + H2O in the cytosol. HMR_6723 (EC 2.5.1.18), encoded by MGST1 or GSTO2 or GSTP1 or MGST2 or GSTT2 or GSTZ1 or GSTT2B or GSTM1 or GSTM5 or GSTM3 or MGST3 or GSTO1 or HPGDS or GSTM4 or GSTA4 or GSTA3 or GSTA5 or GSTK1 or GSTM2 or GSTA1 or GSTA2 or GSTT1. PMID 10409626.
- 5-S-glutathionyl-dopamine <-> dopamine-O-quinone + GSH in the cytosol. HMR_6811 (EC 2.5.1.18), encoded by MGST1 or GSTO2 or GSTP1 or MGST2 or GSTT2 or GSTZ1 or GSTT2B or GSTM1 or GSTM5 or GSTM3 or MGST3 or GSTO1 or HPGDS or GSTM4 or GSTA4 or GSTA3 or GSTA5 or GSTK1 or GSTM2 or GSTA1 or GSTA2 or GSTT1. PMID 9164836, 10903891.
- dopamine + H2O2 <-> dopamine-O-quinone + 2 H2O in the cytosol. HMR_6808 (EC 1.11.1.7), encoded by PRDX6 or EPX or PXDN or PXDNL or LPO. PMID 9164836.
- dopaminochrome + 2 H+ + H2O <-> dopamine-O-quinone + H2O2 in the cytosol. HMR_6813 (EC 1.11.1.7, 1.11.1.8, 1.11.2.2), encoded by MPO or TPO or PRDX6 or EPX or LPO or ENSG00000277603.
- 5-S-glutathionyl-aminochrome reduced <-> dopaminochrome + GSH in the cytosol. HMR_6815 (EC 2.5.1.18), encoded by MGST1 or GSTO2 or GSTP1 or MGST2 or GSTT2 or GSTZ1 or GSTT2B or GSTM1 or GSTM5 or GSTM3 or MGST3 or GSTO1 or HPGDS or GSTM4 or GSTA4 or GSTA3 or GSTA5 or GSTK1 or GSTM2 or GSTA1 or GSTA2 or GSTT1. PMID 9503014, 8307579, 9480897, 2034681, 2345169, 8276420, 8473333, 1885604, 7587384, 8617495, 7789971, 9396740, 9417084, 8703034, 9278457, 10783391, 12618591, 12042665, 12720545, 14742434.
- aminochrome-O-semiquinone + NADP+ <-> dopaminochrome + NADPH in the cytosol. HMR_6814 (EC 1.6.5.5), encoded by CRYZ.
- dopaminochrome + H+ + NADPH <-> leukoaminochrome + NADP+ in the cytosol. HMR_6817 (EC 1.6.5.5), encoded by CRYZ. PMID 9164836.
- 5-S-glutathionyl-noradrenochrome hydroquinone <-> GSH + noradrenochrome in the cytosol. HMR_6824 (EC 2.5.1.18), encoded by MGST1 or GSTO2 or GSTP1 or MGST2 or GSTT2 or GSTZ1 or GSTT2B or GSTM1 or GSTM5 or GSTM3 or MGST3 or GSTO1 or HPGDS or GSTM4 or GSTA4 or GSTA3 or GSTA5 or GSTK1 or GSTM2 or GSTA1 or GSTA2 or GSTT1. PMID 9038184, 9164836.
- 5-S-glutathionyl-L-dopa <-> GSH + L-dopaquinone in the cytosol. HMR_6883 (EC 2.5.1.18), encoded by MGST1 or GSTO2 or GSTP1 or MGST2 or GSTT2 or GSTZ1 or GSTT2B or GSTM1 or GSTM5 or GSTM3 or MGST3 or GSTO1 or HPGDS or GSTM4 or GSTA4 or GSTA3 or GSTA5 or GSTK1 or GSTM2 or GSTA1 or GSTA2 or GSTT1. PMID 10903891.
- 5-S-glutathionyl-dopachrome hydroquinone <-> GSH + L-dopachrome in the cytosol. HMR_6886 (EC 2.5.1.18), encoded by MGST1 or GSTO2 or GSTP1 or MGST2 or GSTT2 or GSTZ1 or GSTT2B or GSTM1 or GSTM5 or GSTM3 or MGST3 or GSTO1 or HPGDS or GSTM4 or GSTA4 or GSTA3 or GSTA5 or GSTK1 or GSTM2 or GSTA1 or GSTA2 or GSTT1. PMID 10903891.
- 2-carboxy-2,3-dihydro-5,6-dihydroxyindole + L-dopaquinone <-> L-dopa + L-dopachrome in the cytosol. HMR 6876, no gene assigned. PMID 11744399.
- 5-(S-L-cysteinyl)-dopaquinone + L-dopa <-> 5-S-cysteinyldopa + L-dopaquinone in the cytosol. HMR_6878, no gene assigned. PMID 10903891.
- 5-S-cysteinyldopa <-> cysteine + L-dopaquinone in the cytosol. HMR_6877, no gene assigned. PMID 8931873, 8819121.
- 2-carboxy-2,3-dihydro-5,6-dihydroxyindole + H+ <-> L-dopaquinone in the cytosol. HMR_6875, no gene assigned. PMID 11744399.
- 1,4-benzothiazine-O-quinonimine + 5-S-cysteinyldopa <-> 3,4-dihydro-1,4-benzothiazine-3-carboxylate + 5-(S-L-cysteinyl)-dopaquinone in the cytosol. HMR_6880, no gene assigned. PMID 10490271, 10806337.
- 3,4-dihydro-1,4-benzothiazine-3-carboxylate -> benzothiazine + CO2 + 2 H+ in the cytosol. HMR_6881, no gene assigned. PMID 10806337, 10490271.
- 3,5-dihydroxy-3,4-dihydro-1,4-benzothiazine <-> benzothiazine + H2O in the cytosol. HMR_6882, no gene assigned. PMID 10806337, 10490271.
- 1,4-benzothiazine-O-quinonimine + H+ + H2O <-> 5-(S-L-cysteinyl)-dopaquinone in the cytosol. HMR_6879, no gene assigned. PMID 10490271, 10806337.
- L-dopachrome + NADPH <-> dopachrome-O-semiquinone + NADP+ in the cytosol. HMR_6885 (EC 1.6.5.5), encoded by CRYZ. PMID 12582999, 10903891.
- L-dopachrome -> 5,6-dihydroxyindole-2-carboxylate in the cytosol. HMR_6888 (EC 5.3.3.12), encoded by DCT.
- 5,6-dihydroxyindole-2-carboxylate + O2 -> 5,6-indolequinone-2-carboxylate + H2O2 in the cytosol. HMR_6889 (EC 1.1.3.-, 1.14.18.1), encoded by TYR or TYRP1. PMID 11171088.
- NADP+ + noradrenochrome-O-semiquinone <-> NADPH + noradrenochrome in the cytosol. HMR_6823 (EC 1.6.5.5), encoded by CRYZ. PMID 9164836.
- 6,7-dihydroxy-1,2,3,4-tetrahydroisoquinoline + H2O <-> dopamine + formaldehyde in the cytosol. HMR_6807, no gene assigned. PMID 8891913.
- dopamine + H2O + O2 -> 3,4-dihydroxyphenylacetaldehyde + H+ + H2O2 + NH3 in the cytosol. HMR_6758 (EC 1.4.3.4, 1.4.3.6, 1.4.3.21, 1.4.3.22), encoded by AOC1 or MAOB or AOC3 or AOC2 or MAOA.
- 3,4-dihydroxyphenylacetaldehyde + dopamine <-> H2O + norlaudanosoline in the cytosol. HMR_6759 (EC 4.2.1.78), no gene assigned. PMID 8891913, 10556560.
- 3,4-dihydroxyphenylacetaldehyde + H2O + NAD+ -> 3,4-dihydroxyphenylacetate + 2 H+ + NADH in the cytosol. HMR_6760 (EC 1.2.1.5), encoded by ALDH3B1 or ALDH3A1 or ALDH3B2 or ALDH1A3.
- 3,4-dihydroxyphenylacetate + SAM -> H+ + homovanillate + SAH in the cytosol. HMR_6762 (EC 2.1.1.6), encoded by COMT or LRRC51 or TOMT.
- 3,4-dihydroxyphenylacetaldehyde + H2O + NADP+ -> 3,4-dihydroxyphenylacetate + 2 H+ + NADPH in the cytosol. HMR_6761 (EC 1.2.1.5), encoded by ALDH3B1 or ALDH3A1 or ALDH3B2 or ALDH1A3.
- dopamine + SAM -> 3-methoxytyramine + H+ + SAH in the cytosol. HMR_6763 (EC 2.1.1.6), encoded by COMT or LRRC51 or TOMT.
- 3-methoxytyramine + H2O + O2 -> 3-methoxy-4-hydroxyphenylacetaldehyde + H+ + H2O2 + NH3 in the cytosol. HMR_6764 (EC 1.4.3.4), encoded by MAOB or MAOA.
- 3-methoxy-4-hydroxyphenylacetaldehyde + H2O + NAD+ -> 2 H+ + homovanillate + NADH in the cytosol. HMR_6766 (EC 1.2.1.5), encoded by ALDH3B1 or ALDH3A1 or ALDH3B2 or ALDH1A3. PMID 17379813, 18621017.
- 3-methoxy-4-hydroxyphenylacetaldehyde + H2O + NADP+ -> 2 H+ + homovanillate + NADPH in the cytosol. HMR_6767 (EC 1.2.1.5), encoded by ALDH3B1 or ALDH3A1 or ALDH3B2 or ALDH1A3. PMID 1898068.
- SAM + tryptamine -> H+ + N-methyltryptamine + SAH in the cytosol. HMR_6711 (EC 2.1.1.49), encoded by INMT.
- H2O + O2 + tryptamine -> H+ + H2O2 + indole-3-acetaldehyde + NH3 in the cytosol. HMR_6713 (EC 1.4.3.4, 1.4.3.22), encoded by AOC1 or MAOB or MAOA.
- H2O + indole-3-acetaldehyde + NAD+ -> 2 H+ + indoleacetate + NADH in the cytosol. HMR_6714 (EC 1.2.1.3), encoded by ALDH3A2 or ALDH2 or ALDH1B1 or ALDH9A1 or ALDH7A1.
- indoleacetate + SAM -> methyl-indole-3-acetate + SAH in the cytosol. HMR_6715 (EC 2.1.1.6), encoded by COMT or LRRC51 or TOMT. PMID 8527006.
- noradrenaline + SAM -> adrenaline + H+ + SAH in the cytosol. HMR_6743 (EC 2.1.1.28), encoded by PNMT.
- noradrenaline + SAM -> H+ + normetanephrine + SAH in the cytosol. HMR_6750 (EC 2.1.1.6), encoded by COMT or LRRC51 or TOMT.
- H2O + normetanephrine + O2 -> 3-methoxy-4-hydroxyphenylglycolaldehyde + H+ + H2O2 + NH3 in the cytosol. HMR_6751 (EC 1.4.3.4), encoded by MAOB or MAOA.
- H2O + noradrenaline + O2 -> 3,4-dihydroxymandelaldehyde + H+ + H2O2 + NH3 in the cytosol. HMR_6752 (EC 1.4.3.4), encoded by MAOB or MAOA.
- noradrenaline -> 4 H+ + noradrenochrome in the cytosol. HMR_6822, no gene assigned.
- 2 H+ + O2 + tyrosine -> H2O + L-dopa in the cytosol. L-Tyrosine:Oxygen Oxidoreductase (EC 1.14.18.1), encoded by TYR.
- AKG + tyrosine -> 4-hydroxyphenylpyruvate + glutamate in the cytosol. HMR_6768 (EC 2.6.1.1, 2.6.1.5, 2.6.1.57), encoded by GOT1 or GOT2 or TAT. PMID 15865, 3207426, 4396841, 7719646, 7999802.
- 4-hydroxyphenylpyruvate -> 2-hydroxy-3-(4-hydroxyphenyl)propenoate in the cytosol. HMR_6771 (EC 5.3.2.1), encoded by MIF or ENSG00000276701.
- 4-hydroxyphenylpyruvate + O2 -> CO2 + homogentisate in the cytosol. HMR_6772 (EC 1.13.11.27), encoded by HPD. PMID 2014797, 3037254, 4627454.
- homogentisate + O2 -> 4-maleylacetoacetate + H+ in the cytosol. HMR_6774 (EC 1.13.11.5), encoded by HGD. PMID 7705358, 9244427.
- 4-maleylacetoacetate -> fumarylacetoacetate in the cytosol. HMR_6776 (EC 5.2.1.2), encoded by GSTZ1.
- fumarylacetoacetate + H2O -> acetoacetate + fumarate + H+ in the cytosol. HMR_6778 (EC 3.7.1.2), encoded by FAH. PMID 8364576.
- 4-hydroxyphenylpyruvate + H+ + NADH -> 4-hydroxyphenyllactate + NAD+ in the cytosol. (R)-4-Hydroxyphenyllactate Dehydrogenase (EC 1.1.1.222, 1.1.1.237), no gene assigned.
- 4-hydroxyphenyllactate + H2O -> 4-coumarate + 4 H+ in the cytosol. HMR_6783, no gene assigned.
- 4-coumarate + ATP + CoA -> 4-coumaroyl-CoA + AMP + PPi in the cytosol. HMR_6784 (EC 6.2.1.12), no gene assigned.
- 4-coumaroyl-CoA + CoA + H2O + NAD+ -> 4-hydroxybenzoyl-CoA + acetyl-CoA + H+ + NADH in the cytosol. HMR 6785, no gene assigned.
- 4-hydroxybenzoyl-CoA + H2O -> 4-hydroxybenzoate + CoA + H+ in the cytosol. 4-Hydroxybenzoyl Coenzyme A Hydrolase (EC 3.1.2.23), no gene assigned.
- 4-hydroxy-2-quinolinecarboxylic acid + glutamate + H2O <-> AKG + kynurenine in the cytosol. HMR_4222 (EC 2.6.1.7), encoded by AADAT or KYAT3 or KYAT1. PMID 10756023.
- 3-hydroxy-L-kynurenine + AKG -> 4-(2-amino-3-hydroxyphenyl)-2,4-dioxobutanoate + glutamate in the cytosol. HMR_4244 (EC 2.6.1.7), encoded by AADAT or KYAT3 or KYAT1. PMID 1017797.
- 4-(2-amino-3-hydroxyphenyl)-2,4-dioxobutanoate -> H2O + xanthurenate in the cytosol. HMR_4245, no gene assigned. PMID 18124509, 6027578.
- 3-hydroxy-L-kynurenine + AKG <-> glutamate + H2O + xanthurenate in the cytosol. HMR_4246 (EC 2.6.1.7), encoded by AADAT or KYAT3 or KYAT1. PMID 10559215, 8908429.
- 3-hydroxykynurenine-O-beta-D-glucoside + AKG <-> glutamate + H2O + xanthurenate-8-O-beta-D-glucoside in the cytosol. HMR_6722 (EC 2.6.1.-), encoded by GOT1L1. PMID 10409626.
- AKG + phenylalanine <-> glutamate + phenylpyruvate in the cytosol. HMR_6725 (EC 2.6.1.1, 2.6.1.5, 2.6.1.57), encoded by GOT1 or GOT2 or TAT.
- O2 + phenylpyruvate -> 2-hydroxyphenylacetate + CO2 in the cytosol. HMR_6726 (EC 1.13.11.27), encoded by HPD.
- phenylpyruvate -> 2-hydroxy-3-phenylpropenoate in the cytosol. HMR_6727 (EC 5.3.2.1), encoded by MIF or ENSG00000276701.
- H+ + oxo-xanthurenate <-> xanthurenate in the cytosol. HMR_4248, no gene assigned. PMID 8986443, 8908429.
- 3-hydroxy-L-kynurenine + H2O + NADP+ <-> H+ + kynurenine + NADPH + O2 in the cytosol. HMR_4220 (EC 1.14.13.9), encoded by KMO.
- H2O + kynurenine -> alanine + anthranilate + H+ in the cytosol. HMR_4224 (EC 3.7.1.3), encoded by KYNU. PMID 12850267, 2243296, 2732805, 377059, 501446, 6027578, 6466295.
- 2 H+ + kynurenine + UDP-glucuronate -> 3-hydroxykynurenine-O-beta-D-glucoside + UDP in the cytosol. HMR_6720, no gene assigned.
- 3-hydroxykynurenine-O-beta-D-glucoside + NADH -> 4-(2-amino-3-hydroxyphenyl)-4-oxobutanoic acid-O-glucoside + NAD+ + NH3 in the cytosol. HMR_6721, no gene assigned. PMID 10409626.
- H2O + O2 + tyrosine -> 4-hydroxyphenylpyruvate + H+ + H2O2 + NH3 in the cytosol. HMR_6770 (EC 1.4.3.2), encoded by IL4I1. PMID 15865, 3207426, 4396841, 7719646, 7999802.
- H+ + tyrosine -> CO2 + tyramine in the cytosol. HMR_6787 (EC 4.1.1.28), encoded by DDC.
- SAM + tyramine -> H+ + N-methyltyramine + SAH in the cytosol. HMR_6788 (EC 2.1.1.49, 2.1.1.6), encoded by COMT or LRRC51 or INMT or TOMT. PMID 9813302, 10552930.
- N-methyltyramine + SAM -> H+ + hordenine + SAH in the cytosol. HMR_6802 (EC 2.1.1.-), no gene assigned.
- hordenine + O2 -> H2O + N,N-dimethyldopaminequinone in the cytosol. HMR_6803 (EC 1.14.18.1), encoded by TYR. PMID 10620346.
- 2 H+ + N,N-dimethylindoliumolate <-> N,N-dimethyldopaminequinone in the cytosol. HMR_6806, no gene assigned. PMID 10620346.
- H2O + O2 + tyramine -> 4-hydroxyphenylacetaldehyde + H+ + H2O2 + NH3 in the cytosol. HMR_6789 (EC 1.4.3.4, 1.4.3.21), encoded by AOC1 or MAOB or AOC3 or AOC2 or MAOA.
- 4-hydroxyphenylacetaldehyde + H2O + NAD+ -> 4-hydroxyphenylacetate + 2 H+ + NADH in the cytosol. HMR_6790 (EC 1.2.1.5), encoded by ALDH3B1 or ALDH3A1 or ALDH3B2 or ALDH1A3.
- 4-hydroxy-3-nitrophenylacetate + 2 H+ <-> 4-hydroxyphenylacetate + nitrite in the cytosol. HMR_6792, no gene assigned. PMID 9586954.
- 4-hydroxyphenylacetaldehyde + H2O + NADP+ -> 4-hydroxyphenylacetate + 2 H+ + NADPH in the cytosol. HMR_6791 (EC 1.2.1.5), encoded by ALDH3B1 or ALDH3A1 or ALDH3B2 or ALDH1A3.
- O2 + tyrosine -> H2O + L-dopaquinone in the cytosol. L-Tyrosine, L-Dopa:Oxygen Oxidoreductase (EC 1.14.18.1), encoded by TYR.
- 3-hydroxy-L-kynurenine + H2O -> 3-hydroxyanthranilate + alanine in the cytosol. HMR_4225 (EC 3.7.1.3), encoded by KYNU.
- 2 3-hydroxyanthranilate + 4 O2 -> cinnavalininate + 4 H+ + 2 H2O2 + 2 O2- in the cytosol. HMR_4227 (EC 1.11.1.6), encoded by CAT.
- 2-amino-3-carboxymuconate semialdehyde + H+ -> 2-aminomuconate semialdehyde + CO2 in the cytosol. HMR_4231 (EC 4.1.1.45), encoded by ACMSD. PMID 12140278.
- 2-aminomuconate semialdehyde <-> H+ + H2O + picolinic acid in the cytosol. HMR_4232, no gene assigned. PMID 9291104.
- 2-aminomuconate semialdehyde + H2O + NAD+ -> 2-aminomuconate + 2 H+ + NADH in the cytosol. HMR_4233 (EC 1.2.1.32), no gene assigned.
- 2-aminomuconate + H2O + NADPH -> 2-oxoadipate + NADP+ + NH3 in the cytosol. HMR_4235 (EC 1.5.1.-), no gene assigned.
- glutaryl-CoA + H+ + ubiquinone -> CO2 + crotonyl-CoA + ubiquinol in the mitochondria. HMR_4242 (EC 1.3.8.6), encoded by GCDH. PMID 3081514.
- FAD + glutaryl-CoA + H+ -> CO2 + crotonyl-CoA + FADH2 in the mitochondria. HMR_4243 (EC 1.3.8.6), encoded by GCDH.
- 1-(1,2,3,4,5-pentahydroxypent-1-yl)-1,2,3,4-tetrahydro-beta-carboline-3-carboxylate + H2O <-> mannose + tryptophan in the cytosol. HMR_6708, no gene assigned. PMID 10493906.
- O2 + tryptophan -> L-formylkynurenine in the cytosol. HMR_4214 (EC 1.13.11.11, 1.13.11.52), encoded by IDO1 or TDO2 or IDO2 or ENSG00000262635. PMID 10564724, 446865, 7514170.
- H2O + L-formylkynurenine -> formate + H+ + kynurenine in the cytosol. HMR_4216 (EC 3.5.1.49, 3.5.1.9), encoded by AFMID.
- H2O + L-formylkynurenine -> alanine + formylanthranilate + H+ in the cytosol. HMR_4218 (EC 3.7.1.3), encoded by KYNU. PMID 11354681, 162555, 17334708, 1772066.
- formylanthranilate + H2O -> anthranilate + formate + H+ in the cytosol. HMR_4219 (EC 3.5.1.9), encoded by AFMID. PMID 4140137, 4190298.
- H+ + tryptophan -> CO2 + tryptamine in the cytosol. HMR_6707 (EC 4.1.1.28), encoded by DDC.
- beta-carboline + 2 H+ + H2O <-> tryptophan in the cytosol. HMR_6709, no gene assigned.
- beta-carboline + SAM -> H+ + harman + SAH in the cytosol. HMR_6710 (EC 2.1.1.-), encoded by (PRMT5 and PRMT1) or METTL13 or TFB1M or TARBP1 or TRMT11 or METTL22 or FTSJ1 or BUD23 or METTL2A or VCPKMT or NDUFAF5 or METTL4 or SETD6 or FBL or FTSJ3 or COQ5 or PRMT8 or NOP2 or HEMK1 or NSUN4 or TRMT13 or MRM2 or EEF1AKMT3 or METTL8 or EMG1 or METTL16 or NSUN5 or RRP8 or PRMT7 or TGS1 or ALKBH8 or METTL5 or ETFBKMT or METTL21C or CARM1 or SMYD2 or METTL21A or ECE2 or TRMT10A or METTL14 or MEPCE or EEF1AKMT1 or HEMK2 or PRMT2 or TYW3 or TFB2M or PRMT9 or METTL2B or TRMT10B or COMTD1 or METTL17 or LCMT2 or METTL15 or TMT1B or METTL18 or MRM3 or TRMT10C or NSUN3 or NSUN7 or CMTR2 or METTL23 or EHMT1 or KMT5A or PRMT3 or TMT1A or BCDIN3D or FBLL1 or PRMT6 or EEF1AKMT2 or EHMT2 or LCMT1 or ENSG00000206376 or METTL6 or CSKMT or ENSG00000227333 or ENSG00000236759 or NSUN6 or TRMT9B or MRM1. PMID 1528988.
- 5-hydroxy-L-tryptophan + O2 -> 5-hydroxy-N-formylkynurenine in the cytosol. HMR_6716 (EC 1.13.11.52), encoded by IDO1 or IDO2.
- 5-hydroxy-N-formylkynurenine + H2O -> 5-hydroxykynurenine + formate + H+ in the cytosol. HMR_6717 (EC 3.5.1.9), encoded by AFMID.
- 5-hydroxykynurenine + H+ -> 5-hydroxykynurenamine + CO2 in the cytosol. HMR_6718 (EC 4.1.1.28), encoded by DDC.
- 5-hydroxykynurenamine + O2 -> 4,6-dihydroxyquinoline + H+ + H2O2 + NH3 in the cytosol. HMR_6719 (EC 1.4.3.4), encoded by MAOB or MAOA.
- salsolinol + SAM -> H+ + SAH + salsoline in the cytosol. HMR_6735 (EC 2.1.1.6), encoded by COMT or LRRC51 or TOMT. PMID 8891913, 10556560.
- salsolinol + SAM -> H+ + N-methylsalsolinol + SAH in the cytosol. HMR_6736 (EC 2.1.1.6), encoded by COMT or LRRC51 or TOMT. PMID 10556560, 8891913.
- salsolinol + SAM -> (R)-1,2-dimethyl-5,6-dihydroxy-tetrahydroisoquinoline + H+ + SAH in the cytosol. HMR_6737 (EC 2.1.1.-), encoded by (PRMT5 and PRMT1) or METTL13 or TFB1M or TARBP1 or TRMT11 or METTL22 or FTSJ1 or BUD23 or METTL2A or VCPKMT or NDUFAF5 or METTL4 or SETD6 or FBL or FTSJ3 or COQ5 or PRMT8 or NOP2 or HEMK1 or NSUN4 or TRMT13 or MRM2 or EEF1AKMT3 or METTL8 or EMG1 or METTL16 or NSUN5 or RRP8 or PRMT7 or TGS1 or ALKBH8 or METTL5 or ETFBKMT or METTL21C or CARM1 or SMYD2 or METTL21A or ECE2 or TRMT10A or METTL14 or MEPCE or EEF1AKMT1 or HEMK2 or PRMT2 or TYW3 or TFB2M or PRMT9 or METTL2B or TRMT10B or COMTD1 or METTL17 or LCMT2 or METTL15 or TMT1B or METTL18 or MRM3 or TRMT10C or NSUN3 or NSUN7 or CMTR2 or METTL23 or EHMT1 or KMT5A or PRMT3 or TMT1A or BCDIN3D or FBLL1 or PRMT6 or EEF1AKMT2 or EHMT2 or LCMT1 or ENSG00000206376 or METTL6 or CSKMT or ENSG00000227333 or ENSG00000236759 or NSUN6 or TRMT9B or MRM1. PMID 11008878.
- salsolinol-1-carboxylate + SAM -> H+ + SAH + salsoline-1-carboxylate in the cytosol. HMR_6739 (EC 2.1.1.6), encoded by COMT or LRRC51 or TOMT. PMID 8891913, 10556560.
- salsolinol-1-carboxylate -> 1,2-dehydrosalsolinol + CO2 + 2 H+ in the cytosol. HMR_6740 (EC 4.1.1.28), encoded by DDC. PMID 10556560, 8891913.
- 3,5,3-triiodo-L-thyronine-beta-D-glucuronoside + H+ + UDP <-> triiodothyronine + UDP-glucuronate in the cytosol. HMR_6798 (EC 2.4.1.17), encoded by UGT2B10 or UGT2A3 or UGT2B28 or UGT3A1 or UGT2B4 or UGT1A6 or UGT3A2 or UGT2B7 or UGT2A1 or UGT2B15 or UGT2B17 or UGT2B11 or UGT1A5 or UGT1A9 or UGT1A1 or ENSG00000242366 or UGT1A10 or UGT1A3 or UGT1A7 or UGT1A4. PMID 7263841, 8405382.
- 3,3-diiodo-L-thyronine + iodide + NADP+ <-> NADPH + triiodothyronine in the cytosol. Thyroxine 5'-Deiodinase (EC 1.97.1.10, 1.97.1.11), encoded by DIO3 or DIO2 or DIO1.
- 3,5-diiodo-L-thyronine + iodide + NADP+ <-> NADPH + triiodothyronine in the cytosol. HMR_6840 (EC 1.97.1.10), encoded by DIO2 or DIO1.
- iodide + NADP+ + triiodothyronine <-> NADPH + thyroxine in the cytosol. L-Thyroxine Iodohydrolase (Reducing) (EC 1.97.1.10), encoded by DIO2 or DIO1.
- 3,5,3,5-tetraiodo-L-thyronine-beta-D-glucuronoside + H+ + UDP <-> thyroxine + UDP-glucuronate in the cytosol. HMR_6800 (EC 2.4.1.17), encoded by UGT2B10 or UGT2A3 or UGT2B28 or UGT3A1 or UGT2B4 or UGT1A6 or UGT3A2 or UGT2B7 or UGT2A1 or UGT2B15 or UGT2B17 or UGT2B11 or UGT1A5 or UGT1A9 or UGT1A1 or ENSG00000242366 or UGT1A10 or UGT1A3 or UGT1A7 or UGT1A4. PMID 7263841, 8405382.
- 3,3-diiodo-L-thyronine + UDP-glucuronate -> 3,3-diiodo-L-thyronine-beta-D-glucuronoside + H+ + UDP in the cytosol. HMR_6828 (EC 2.4.1.17), encoded by UGT2B10 or UGT2A3 or UGT2B28 or UGT3A1 or UGT2B4 or UGT1A6 or UGT3A2 or UGT2B7 or UGT2A1 or UGT2B15 or UGT2B17 or UGT2B11 or UGT1A5 or UGT1A9 or UGT1A1 or ENSG00000242366 or UGT1A10 or UGT1A3 or UGT1A7 or UGT1A4. PMID 7263841.
- 3,3,5-triiodo-L-thyronine-beta-D-glucuronoside + H+ + UDP <-> reverse triiodthyronine + UDP-glucuronate in the cytosol. HMR_6836 (EC 2.4.1.17), encoded by UGT2B10 or UGT2A3 or UGT2B28 or UGT3A1 or UGT2B4 or UGT1A6 or UGT3A2 or UGT2B7 or UGT2A1 or UGT2B15 or UGT2B17 or UGT2B11 or UGT1A5 or UGT1A9 or UGT1A1 or ENSG00000242366 or UGT1A10 or UGT1A3 or UGT1A7 or UGT1A4. PMID 1339448, 7263841, 8405382.
- 3,3-diiodo-L-thyronine + iodide + NADP+ <-> NADPH + reverse triiodthyronine in the cytosol. Thyroxine 5'-Deiodinase (EC 1.97.1.10), encoded by DIO2 or DIO1.
- PAPS + reverse triiodthyronine -> 3,5,3-triiodothyronine-4-sulfate + PAP in the cytosol. HMR 6838 (EC 2.8.2.-), encoded by SULT1B1 or SULT1C2. PMID 10199779, 9463486, 8767510, 11397879, 12039030.
- 3,5,3-triiodothyronine-4-sulfate + H2O -> H+ + reverse triiodthyronine + sulfate in the cytosol. Steryl-Sulfatase (EC 3.1.6.2), encoded by STS. PMID 3988241, 8767510, 2765556, 7263841, 11861502.
- 3,5-diiodo-L-thyronine-beta-D-glucuronoside + H+ + UDP <-> 3,5-diiodo-L-thyronine + UDP-glucuronate in the cytosol. HMR_6842 (EC 2.4.1.17), encoded by UGT2B10 or UGT2A3 or UGT2B28 or UGT3A1 or UGT2B4 or UGT1A6 or UGT3A2 or UGT2B7 or UGT2A1 or UGT2B15 or UGT2B17 or UGT2B11 or UGT1A5 or UGT1A9 or UGT1A1 or ENSG00000242366 or UGT1A10 or UGT1A3 or UGT1A7 or UGT1A4. PMID 3988241, 7263841, 8333863.
- 3,5-diiodo-L-thyronine + PAPS -> 3,5-diiodo-L-thyronine-4-O-sulfate + PAP in the cytosol. HMR 6844 (EC 2.8.2.-), encoded by SULT1B1 or SULT1C2. PMID 10199779, 9463486, 8767510, 11397879, 12039030.
- 3,5-diiodo-L-thyronine-4-O-sulfate + H2O -> 3,5-diiodo-L-thyronine + H+ + sulfate in the cytosol. HMR_6845 (EC 3.1.6.2), encoded by STS. PMID 3988241, 8767510, 2765556, 7263841, 11861502.
- 3,5-diiodo-L-thyronine + NADPH <-> 3-monoiodo-L-thyronine + iodide + NADP+ in the cytosol. HMR_6848 (EC 1.97.1.10), encoded by DIO2 or DIO1.
- 3-monoiodo-L-thyronine + PAPS -> 3-monoiodo-L-thyronine-4-O-sulfate + PAP in the cytosol. HMR 6850 (EC 2.8.2.-), encoded by SULT1B1 or SULT1C2. PMID 10199779, 9463486, 8767510, 11397879, 12039030.
- 3-monoiodo-L-thyronine-4-O-sulfate + H2O -> 3-monoiodo-L-thyronine + H+ + sulfate in the cytosol. HMR_6851 (EC 3.1.6.2), encoded by STS. PMID 3988241, 8767510, 2765556, 7263841, 11861502.
- 3,3-diiodo-L-thyronine + UDP-glucuronate -> 3,3-diiodo-L-thyronine-beta-D-glucuronoside + H+ + UDP in the endoplasmic reticulum. HMR_6830 (EC 2.4.1.17), encoded by UGT2B10 or UGT2A3 or UGT2B28 or UGT3A1 or UGT2B4 or UGT1A6 or UGT3A2 or UGT2B7 or UGT2A1 or UGT2B15 or UGT2B17 or UGT2B11 or UGT1A5 or UGT1A9 or UGT1A1 or ENSG00000242366 or UGT1A10 or UGT1A3 or UGT1A7 or UGT1A4. PMID 7263841.
- 3,5-diiodo-L-thyronine + UDP-glucuronate -> 3,5-diiodo-L-thyronine-beta-D-glucuronoside + H+ + UDP in the endoplasmic reticulum. HMR_6843 (EC 2.4.1.17), encoded by UGT2B10 or UGT2A3 or UGT2B28 or UGT3A1 or UGT2B4 or UGT1A6 or UGT3A2 or UGT2B7 or UGT2A1 or UGT2B15 or UGT2B17 or UGT2B11 or UGT1A5 or UGT1A9 or UGT1A1 or ENSG00000242366 or UGT1A10 or UGT1A3 or UGT1A7 or UGT1A4. PMID 3988241, 7263841, 8333863.
- 3,5-diiodo-L-thyronine + NADPH <-> 3-monoiodo-L-thyronine + iodide + NADP+ in the endoplasmic reticulum. HMR_6849 (EC 1.97.1.10), encoded by DIO2 or DIO1.
- 3,3-diiodo-L-thyronine + iodide + NADP+ <-> NADPH + triiodothyronine in the endoplasmic reticulum. HMR_6827 (EC 1.97.1.10, 1.97.1.11), encoded by DIO3 or DIO2 or DIO1.
- triiodothyronine + UDP-glucuronate -> 3,5,3-triiodo-L-thyronine-beta-D-glucuronoside + H+ + UDP in the endoplasmic reticulum. HMR_6799 (EC 2.4.1.17), encoded by UGT2B10 or UGT2A3 or UGT2B28 or UGT3A1 or UGT2B4 or UGT1A6 or UGT3A2 or UGT2B7 or UGT2A1 or UGT2B15 or UGT2B17 or UGT2B11 or UGT1A5 or UGT1A9 or UGT1A1 or ENSG00000242366 or UGT1A10 or UGT1A3 or UGT1A7 or UGT1A4. PMID 7263841, 8405382.
- 3,5-diiodo-L-thyronine + iodide + NADP+ <-> NADPH + triiodothyronine in the endoplasmic reticulum. HMR_6841 (EC 1.97.1.10), encoded by DIO2 or DIO1.
- iodide + NADP+ + triiodothyronine <-> NADPH + thyroxine in the endoplasmic reticulum. HMR_6855 (EC 1.97.1.10), encoded by DIO2 or DIO1.
- thyroxine + UDP-glucuronate -> 3,5,3,5-tetraiodo-L-thyronine-beta-D-glucuronoside + H+ + UDP in the endoplasmic reticulum. HMR_6801 (EC 2.4.1.17), encoded by UGT2B10 or UGT2A3 or UGT2B28 or UGT3A1 or UGT2B4 or UGT1A6 or UGT3A2 or UGT2B7 or UGT2A1 or UGT2B15 or UGT2B17 or UGT2B11 or UGT1A5 or UGT1A9 or UGT1A1 or ENSG00000242366 or UGT1A10 or UGT1A3 or UGT1A7 or UGT1A4. PMID 7263841, 8405382.
- 3,3-diiodo-L-thyronine + iodide + NADP+ <-> NADPH + reverse triiodthyronine in the endoplasmic reticulum. HMR_6835 (EC 1.97.1.10), encoded by DIO2 or DIO1.
- reverse triiodthyronine + UDP-glucuronate -> 3,3,5-triiodo-L-thyronine-beta-D-glucuronoside + H+ + UDP in the endoplasmic reticulum. HMR_6837 (EC 2.4.1.17), encoded by UGT2B10 or UGT2A3 or UGT2B28 or UGT3A1 or UGT2B4 or UGT1A6 or UGT3A2 or UGT2B7 or UGT2A1 or UGT2B15 or UGT2B17 or UGT2B11 or UGT1A5 or UGT1A9 or UGT1A1 or ENSG00000242366 or UGT1A10 or UGT1A3 or UGT1A7 or UGT1A4. PMID 1339448, 7263841, 8405382.
- O2 + phenylalanine -> 2-phenylacetamide + CO2 + H2O in the cytosol. L-Phenylalanine:Oxygen Oxidoreductase (Decarboxylating) (EC 1.11.1.7), encoded by PRDX6 or EPX or PXDN or PXDNL or LPO.
- 2-phenylacetamide + H2O -> H+ + NH3 + phenylacetate in the cytosol. 2-Phenylacetamide Amidohydrolase (EC 3.5.1.4), encoded by FAAH2.
- ATP + CoA + phenylacetate -> AMP + phenylacetyl-CoA + PPi in the cytosol. HMR_8794, no gene assigned.
- glutamine + phenylacetyl-CoA -> CoA + phenylacetylglutamine in the cytosol. HMR_8795, no gene assigned.
- glycine + phenylacetyl-CoA -> CoA + phenylacetylglycine in the cytosol. HMR_8796 (EC 2.3.1.13), encoded by GLYAT.
- O2 + phenylalanine + tetrahydrobiopterin -> 4alpha-hydroxytetrahydrobiopterin + tyrosine in the cytosol. HMR_8539 (EC 1.14.16.1), encoded by PAH.
- 3,3-diiodo-L-thyronine + PAPS -> 3,3-diiodo-L-thyronine-4-O-sulfate + PAP in the cytosol. HMR_6829 (EC 2.8.2.-), encoded by NDST1 or UST or CHST10 or CHST8 or SULT4A1 or CHST5 or HS6ST1 or NDST4 or CHST4 or CHST7 or HS2ST1 or CHST9 or GAL3ST2 or NDST3 or NDST2 or HS6ST2 or SULT1B1 or CHST2 or GAL3ST3 or CHST6 or HS6ST3 or GAL3ST4 or SULT1C4 or SULT1C2. PMID 10199779, 9463486, 8767510, 11397879, 12039030.
- 3,3-diiodo-L-thyronine-4-O-sulfate + H2O -> 3,3-diiodo-L-thyronine + H+ + sulfate in the cytosol. HMR_6831 (EC 3.1.6.2), encoded by STS. PMID 8767510, 2765556, 7263841, 11861502, 3988241.